SRR9220158.asm1 (Gibbons-Lab/2021_microbiome_course_data): Xenobiotic tolerance
Organism: an organism or community that the file does not name
11 reactions and 6 genes.
The model file names no subsystems; reactions are grouped by the subsystem or pathway that their identifiers have in BiGG, VMH, KEGG or MetaCyc, so a group may be only a fragment of its pathway.

1. TNT nitroreductase 4 Hydroxylamino 2 6 dinitrotoluene (TNTR1)
   H+ + 2 Nicotinamide adenine dinucleotide phosphate - reduced + 2 4 6 Trinitrotoluene -> 4 Hydroxylamino 2 6 dinitrotoluene + H2O + 2 Nicotinamide adenine dinucleotide phosphate  (cytosol)
   Genes: k141_208_40 or k141_219_52 or k141_77_194

2. 2 4 6 dinitrotoluene meisenheimer dihydrideTNT derived hydroxylamines condensation (TNTHAC1)
   4 Hydroxylamino 2 6 dinitrotoluene + 2 4 6 trinitrotoluene Meisenheimer dihydride complex -> N N bis 3 5 dinitrotolyl amine + H2O + Nitrite  (cytosol)
   Genes: none (spontaneous)

3. N N bis 3 5 dinitrotolyl  amine extrusion pump (DNTAep)
   N N bis 3 5 dinitrotolyl amine [cytosol] + H+ [periplasm] -> N N bis 3 5 dinitrotolyl amine [extracellular space] + H+ [cytosol]
   Genes: k141_137_242 and k141_46_6

4. TNT nitroreductase 4 Hydroxylamino 2 6 dinitrotoluene (TNTR1x)
   H+ + 2 Nicotinamide adenine dinucleotide - reduced + 2 4 6 Trinitrotoluene -> 4 Hydroxylamino 2 6 dinitrotoluene + H2O + 2 Nicotinamide adenine dinucleotide  (cytosol)
   Genes: k141_208_40 or k141_74_16

5. TNT nitroreductase 2 Hydroxylamino 4 6 dinitrotoluene (TNTR2)
   H+ + 2 Nicotinamide adenine dinucleotide phosphate - reduced + 2 4 6 Trinitrotoluene -> 2 Hydroxylamino 4 6 dinitrotoluene + H2O + 2 Nicotinamide adenine dinucleotide phosphate  (cytosol)
   Genes: k141_208_40 or k141_77_194

6. 2 4 6 dinitrotoluene meisenheimer dihydrideTNT derived hydroxylamines condensation (TNTHAC2)
   2 Hydroxylamino 4 6 dinitrotoluene + 2 4 6 trinitrotoluene Meisenheimer dihydride complex -> N 2 methyl 3 5 dinitrophenyl 4 methyl 3 5 dinitroaniline + H2O + Nitrite  (cytosol)
   Genes: none (spontaneous)

7. N  2 methyl 3 5 dinitrophenyl  4 methyl 3 5 dinitroaniline extrusion pump (MDNTHAep)
   N 2 methyl 3 5 dinitrophenyl 4 methyl 3 5 dinitroaniline [cytosol] + H+ [periplasm] -> N 2 methyl 3 5 dinitrophenyl 4 methyl 3 5 dinitroaniline [extracellular space] + H+ [cytosol]
   Genes: k141_137_242 and k141_46_6

8. TNT nitroreductase 2 Hydroxylamino 4 6 dinitrotoluene (TNTR2x)
   H+ + 2 Nicotinamide adenine dinucleotide - reduced + 2 4 6 Trinitrotoluene -> 2 Hydroxylamino 4 6 dinitrotoluene + H2O + 2 Nicotinamide adenine dinucleotide  (cytosol)
   Genes: k141_208_40

9. TNT nitroreductase Meisenheimer monohydride complex forming (TNTR3)
   H+ + Nicotinamide adenine dinucleotide phosphate - reduced + 2 2 4 6 Trinitrotoluene -> Nicotinamide adenine dinucleotide phosphate + 2 2 4 6 Trinitrotoluene Meisenheimer monohydride complex  (cytosol)
   Genes: k141_208_40

10. TNT nitroreductase Meisenheimer dihydride complex forming (TNTR4)
   H+ + Nicotinamide adenine dinucleotide phosphate - reduced + 2 2 4 6 Trinitrotoluene Meisenheimer monohydride complex -> Nicotinamide adenine dinucleotide phosphate + 2 2 4 6 trinitrotoluene Meisenheimer dihydride complex  (cytosol)
   Genes: k141_208_40

11. 2 4 6 trinitrotoluene extrusion pump (TNTep)
   H+ [periplasm] + 2 4 6 Trinitrotoluene [cytosol] -> H+ [cytosol] + 2 4 6 Trinitrotoluene [extracellular space]
   Genes: k141_137_242 and k141_46_6